One subsystem of AGORA2 Aerococcus viridans ATCC 11563, a genome-scale metabolic model of Aerococcus viridans ATCC 11563, version 2.01: 17 reactions and 13 genes.

1. 3 hydroxyisobutyrate dehydrogenase, EC 1.1.1.31
   3-hydroxy-2-methylpropanoate + NAD+ -> 2-methyl-3-oxopropanoate + H+ + NADH  (cytosol)
   Genes: g.2789.peg.68
   MetaNetX MNXR2960

2. Isoleucine Transaminase, EC 2.6.1.42
   2-Oxoglutarate + L-isoleucine <-> 3-methyl-2-oxopentanoate + L-glutamate  (cytosol)
   Genes: 655812.3.1073_18.peg or 655812.3.1103_18.peg or 655812.3.820_18.peg
   Rhea 24804; KEGG R02199; MetaNetX MNXR96228

3. 2-oxoisovalerate dehydrogenase (acylating; 3-methyl-2-oxopentanoate), EC 1.2.1.25
   3-methyl-2-oxopentanoate + CoA + NAD+ -> 2-methylbutanoyl-CoA(4-) + CO2 + NADH  (cytosol)
   MetaNetX MNXR79602

4. Leucine Transaminase, EC 2.6.1.42, 2.6.1.6, 2.6.1.67
   2-Oxoglutarate + L-leucine <-> 4-methyl-2-oxopentanoate + L-glutamate  (cytosol)
   Genes: 655812.3.1073_18.peg or 655812.3.1103_18.peg or 655812.3.820_18.peg
   Rhea 18324; KEGG R01090; MetaNetX MNXR96229

5. 2-oxoisovalerate dehydrogenase (acylating; 4-methyl-2-oxopentaoate), EC 1.2.1.25
   4-methyl-2-oxopentanoate + CoA + NAD+ <-> CO2 + Isovaleryl-CoA + NADH  (cytosol)
   MetaNetX MNXR3955

6. Valine Transaminase, EC 2.6.1.42, 2.6.1.6
   2-Oxoglutarate + L-valine <-> 3-methyl-2-oxobutanoate + L-glutamate  (cytosol)
   Genes: 655812.3.1073_18.peg or 655812.3.1103_18.peg or 655812.3.820_18.peg
   KEGG R01214; MetaNetX MNXR96230

7. ketol-acid reductoisomerase (2,3-dihydroxy-3-methylbutanoate), EC 1.1.1.86
   (R)-2,3-Dihydroxy-3-methylbutanoate + NADP+ <-> (S)-2-Acetolactate + H+ + NADPH  (cytosol)
   Genes: 655812.3.611.peg
   MetaNetX MNXR69294

8. 2-Acetolactate pyruvate-lyase (carboxylating), EC 2.2.1.6
   (S)-2-Acetolactate + Thiamine diphosphate <-> Hydroxy ethyl Thiamin diphosphate + Pyruvate  (cytosol)
   Genes: 655812.3.610_6.peg
   MetaNetX MNXR70454

9. (S)-2-Aceto-2-hydroxybutanoate pyruvate-lyase (carboxylating), EC 2.2.1.6
   2-Oxobutanoate + Hydroxy ethyl Thiamin diphosphate <-> (S)-2-Aceto-2-hydroxybutanoate + Thiamine diphosphate  (cytosol)
   Genes: 655812.3.610_6.peg
   MetaNetX MNXR79679

10. (S)-2-Aceto-2-hydroxybutanoate isomerase, EC 1.1.1.86, 5.4.99.3
   (S)-2-Aceto-2-hydroxybutanoate <-> (R)-3-Hydroxy-3-methyl-2-oxopentanoate  (cytosol)
   Genes: g.2789.peg.1283 or g.2789.peg.1283
   MetaNetX MNXR76597

11. (R)-2,3-Dihydroxy-3-methylpentanoate:NADP+ oxidoreductase, EC 1.1.1.86
   (R)-2,3-Dihydroxy-3-methylpentanoate + NADP+ <-> (R)-3-Hydroxy-3-methyl-2-oxopentanoate + H+ + NADPH  (cytosol)
   Genes: g.2789.peg.1283 or g.2789.peg.1283
   MetaNetX MNXR83171

12. ketol-acid reductoisomerase (2-Acetolactate), EC 1.1.1.86
   (S)-2-Aceto-2-hydroxybutanoate + H+ + NADPH <-> (R)-2,3-Dihydroxy-3-methylpentanoate + NADP+  (cytosol)
   Genes: 655812.3.611.peg

13. pyruvatethiamin diphosphate acetaldehydetransferase, EC 2.2.1.6
   H+ + Pyruvate + Thiamine diphosphate -> CO2 + Hydroxy ethyl Thiamin diphosphate  (cytosol)
   Genes: 655812.3.peg.610
   MetaNetX MNXR73600

14. Lipoamide synthase, EC 1.2.4.1
   S-Acetyldihydrolipoamide + Thiamine diphosphate -> Hydroxy ethyl Thiamin diphosphate + lipoamide  (cytosol)
   Genes: g.2789.peg.1151 and g.2789.peg.1706
   MetaNetX MNXR79609

15. (S)-2-Acetolactate isomerase, EC 5.4.99.3, 1.1.1.86
   (S)-2-Acetolactate <-> 2-Oxo-3-hydroxyisovalerate  (cytosol)
   Genes: 655812.3.611.peg
   MetaNetX MNXR74397

16. ketol-acid reductoisomerase (2,3-dihydroxy-3-methylbutanoate), EC 1.1.1.86
   (R)-2,3-Dihydroxy-3-methylbutanoate + NADP+ <-> 2-Oxo-3-hydroxyisovalerate + H+ + NADPH  (cytosol)
   Genes: 655812.3.611.peg
   MetaNetX MNXR74267

17. 2-Methylacetyl-CoA thiolase, EC 2.3.1.16
   2-methylacetoacetyl-CoA(4-) + CoA -> Acetyl-CoA + Propanoyl-CoA  (cytosol)
   Genes: g.2789.peg.1198 or g.2789.peg.590 or g.2789.peg.602
   MetaNetX MNXR342

Subsystem: Valine, leucine, and isoleucine metabolism